Cardiolipin Biosynthesis CL(i-13:0/a-25:0/a-21:0/i-21:0)[rac] (SMP0427445)

Organism: Mus musculus
Category: Metabolite Pathway / Metabolic

Description
Cardiolipin (CL) is an important component of the inner mitochondrial membrane where it constitutes about 20% of the total lipid composition. It is essential for the optimal function of numerous enzymes that are involved in mitochondrial energy metabolism (Wikipedia). Cardiolipin biosynthesis occurs mainly in the mitochondria, but there also exists an alternative synthesis route for CDP-diacylglycerol that takes place in the endoplasmic reticulum. This second route may supplement this pathway. All membrane-localized enzymes are coloured dark green in the image. First, dihydroxyacetone phosphate (or glycerone phosphate) from glycolysis is used by the cytosolic enzyme glycerol-3-phosphate dehydrogenase [NAD(+)] to synthesize sn-glycerol 3-phosphate. Second, the mitochondrial outer membrane enzyme glycerol-3-phosphate acyltransferase esterifies an acyl-group to the sn-1 position of sn-glycerol 3-phosphate to form 1-acyl-sn-glycerol 3-phosphate (lysophosphatidic acid or LPA). Third, the enzyme 1-acyl-sn-glycerol-3-phosphate acyltransferase converts LPA into phosphatidic acid (PA or 1,2-diacyl-sn-glycerol 3-phosphate) by esterifying an acyl-group to the sn-2 position of the glycerol backbone. PA is then transferred to the inner mitochondrial membrane to continue cardiolipin synthesis. Fourth, magnesium-dependent phosphatidate cytidylyltransferase catalyzes the conversion of PA into CDP-diacylglycerol. Fifth, CDP-diacylglycerol--glycerol-3-phosphate 3-phosphatidyltransferase synthesizes phosphatidylglycerophosphate (PGP). Sixth, phosphatidylglycerophosphatase and protein-tyrosine phosphatase dephosphorylates PGP to form phosphatidylglycerol (PG). Last, cardiolipin synthase catalyzes the synthesis of cardiolipin by transferring a phosphatidyl group from a second CDP-diacylglycerol to PG. It requires a divalent metal cation cofactor.

References
PMID 3027100, PMID 3755721, PMID 3015943, PMID 1721057, PMID 16682971, PMID 16141072